A KEGG organism pathway
Organism: Mycobacterium canettii CIPT 140010059 (Prokaryotes > Bacteria > Actinomycetota > Mycobacterium)
Derived from the reference map by orthology, which does not show that the pathway is active here.
Only part of this genome's gene assignments is listed here.

## Reactions
* 1,2-Dichloroethane => 2-Chloroethanol. 1,2-Dichloroethane + H2O <=> 2-Chloroethanol + Hydrochloric acid (R05284, EC 3.8.1.5). Catalysed by haloalkane dehalogenase: MCAN_18481, MCAN_23221, dhaA (MCAN_26211).
* Chloroacetaldehyde => Chloroacetic acid. Chloroacetaldehyde + NAD+ + H2O <=> Chloroacetic acid + NADH + H+ (R05286, EC 1.2.1.3). Catalysed by aldehyde dehydrogenase (NAD+): MCAN_01501, MCAN_02291, aldA (MCAN_07721).
* trans-1,3-Dichloropropene => trans-3-Chloro-2-propene-1-ol. trans-1,3-Dichloropropene + H2O <=> trans-3-Chloro-2-propene-1-ol + Hydrochloric acid (R05367, EC 3.8.1.5). Catalysed by haloalkane dehalogenase: MCAN_18481, MCAN_23221, dhaA.
* trans-3-Chloro-2-propene-1-ol => trans-3-Chloroallyl aldehyde. trans-3-Chloro-2-propene-1-ol + NAD+ <=> trans-3-Chloroallyl aldehyde + NADH + H+ (R05233, EC 1.1.1.1). Catalysed by S-(hydroxymethyl)glutathione dehydrogenase / alcohol dehydrogenase: adhB (MCAN_07651); alcohol dehydrogenase, propanol-preferring: adhA (MCAN_18771).
* trans-3-Chloroallyl aldehyde => trans-3-Chloroacrylic acid. trans-3-Chloroallyl aldehyde + H2O <=> trans-3-Chloroacrylic acid + 2 H+ (R05237, EC 1.2.1.3). Catalysed by aldehyde dehydrogenase (NAD+): MCAN_01501, MCAN_02291, aldA.
* cis-1,3-Dichloropropene => cis-3-Chloro-2-propene-1-ol. cis-1,3-Dichloropropene + H2O <=> cis-3-Chloro-2-propene-1-ol + Hydrochloric acid (R05368, EC 3.8.1.5). Catalysed by haloalkane dehalogenase: MCAN_18481, MCAN_23221, dhaA.
* cis-3-Chloro-2-propene-1-ol => cis-3-Chloroallyl aldehyde. cis-3-Chloro-2-propene-1-ol + NAD+ <=> cis-3-Chloroallyl aldehyde + NADH + H+ (R05234, EC 1.1.1.1). Catalysed by S-(hydroxymethyl)glutathione dehydrogenase / alcohol dehydrogenase: adhB; alcohol dehydrogenase, propanol-preferring: adhA.
* cis-3-Chloroallyl aldehyde => cis-3-Chloroacrylic acid. cis-3-Chloroallyl aldehyde + H2O <=> cis-3-Chloroacrylic acid + 2 H+ (R05238, EC 1.2.1.3). Catalysed by aldehyde dehydrogenase (NAD+): MCAN_01501, MCAN_02291, aldA.

Name of this pathway: Chloroalkane and chloroalkene degradation - Mycobacterium canettii CIPT 140010059
KEGG pathway mce00625
Class: Metabolism > Xenobiotics biodegradation and metabolism
